Cardiolipin Biosynthesis CL(8:0/13:0/18:0/i-19:0) (SMP0668967)

Organism: Rattus norvegicus
Category: Metabolite Pathway / Metabolic
Propagated by homology from SMP0227655

Summary
Cardiolipin (CL) is an important component of the inner mitochondrial membrane where it constitutes about 20% of the total lipid composition. It is essential for the optimal function of numerous enzymes that are involved in mitochondrial energy metabolism (Wikipedia). Cardiolipin biosynthesis occurs mainly in the mitochondria, but there also exists an alternative synthesis route for CDP-diacylglycerol that takes place in the endoplasmic reticulum. This second route may supplement this pathway. All membrane-localized enzymes are coloured dark green in the image. First, dihydroxyacetone phosphate (or glycerone phosphate) from glycolysis is used by the cytosolic enzyme glycerol-3-phosphate dehydrogenase [NAD(+)] to synthesize sn-glycerol 3-phosphate. Second, the mitochondrial outer membrane enzyme glycerol-3-phosphate acyltransferase esterifies an acyl-group to the sn-1 position of sn-glycerol 3-phosphate to form 1-acyl-sn-glycerol 3-phosphate (lysophosphatidic acid or LPA). Third, the enzyme 1-acyl-sn-glycerol-3-phosphate acyltransferase converts LPA into phosphatidic acid (PA or 1,2-diacyl-sn-glycerol 3-phosphate) by esterifying an acyl-group to the sn-2 position of the glycerol backbone. PA is then transferred to the inner mitochondrial membrane to continue cardiolipin synthesis. Fourth, magnesium-dependent phosphatidate cytidylyltransferase catalyzes the conversion of PA into CDP-diacylglycerol. Fifth, CDP-diacylglycerol--glycerol-3-phosphate 3-phosphatidyltransferase synthesizes phosphatidylglycerophosphate (PGP). Sixth, phosphatidylglycerophosphatase and protein-tyrosine phosphatase dephosphorylates PGP to form phosphatidylglycerol (PG). Last, cardiolipin synthase catalyzes the synthesis of cardiolipin by transferring a phosphatidyl group from a second CDP-diacylglycerol to PG. It requires a divalent metal cation cofactor.

References
PMID 15057822, PMID 22673903, PMID 15489334, PMID 15632090